Pathway: Tryptophan metabolism - Staphylococcus aureus subsp. aureus JKD6159 (CA-MRSA)
KEGG pathway suj00380
Organism: Staphylococcus aureus subsp. aureus JKD6159 (CA-MRSA) (Prokaryotes > Bacteria > Bacilli > Staphylococcus)
Projected from a reference pathway through KEGG orthologs, so not all of it need apply to this organism.
Class: Metabolism > Amino acid metabolism

[Reactions]
* 3-Hydroxyanthranilate => Cinnavalininate. 2 3-Hydroxyanthranilate + 4 Oxygen <=> Cinnavalininate + 2 Superoxide + 2 Hydrogen peroxide + 2 H+ (R02670, EC 1.11.1.6). Catalysed by catalase: SAA6159_01201.
* Indole-3-acetaldehyde => Indole-3-acetate. Indole-3-acetaldehyde + NAD+ + H2O <=> Indole-3-acetate + NADH + H+ (R02678, EC 1.2.1.3). Catalysed by aldehyde dehydrogenase (NAD+): SAA6159_00151, SAA6159_02036.
* 2-Oxoadipate => Glutaryl-CoA. 2-Oxoadipate + CoA + NAD+ <=> Glutaryl-CoA + CO2 + NADH + H+ (R01933, EC 1.2.1.-). Catalysed by dihydrolipoyl dehydrogenase: lpdA (SAA6159_00952), lpdA (SAA6159_01454); 2-oxoglutarate dehydrogenase E2 component (dihydrolipoamide succinyltransferase): sucB (SAA6159_01279).
* Glutaryl-CoA => Crotonoyl-CoA. Glutaryl-CoA + Electron-transferring flavoprotein <=> Crotonoyl-CoA + Reduced electron-transferring flavoprotein + CO2 (R02488, EC 1.3.8.6). Catalysed by glutaryl-CoA dehydrogenase: SAA6159_00207.
* Acetoacetyl-CoA => Acetyl-CoA. 2 Acetyl-CoA <=> CoA + Acetoacetyl-CoA (R00238, EC 2.3.1.9). Catalysed by acetyl-CoA C-acetyltransferase: SAA6159_00328, SAA6159_00529.
* 5-Hydroxyindoleacetaldehyde => 5-Hydroxyindoleacetate. 5-Hydroxyindoleacetaldehyde + NAD+ + H2O <=> 5-Hydroxyindoleacetate + H+ + NADH (R04903, EC 1.2.1.3). Catalysed by aldehyde dehydrogenase (NAD+): SAA6159_00151, SAA6159_02036.

[Compounds on the reference map, across all species]
Acetyl-CoA; L-Tryptophan; Anthranilate; 2-Oxoadipate; L-Kynurenine; Indolepyruvate; Acetoacetyl-CoA; Tryptamine; Indole; Glutaryl-CoA; 3-Hydroxyanthranilate; Indole-3-acetaldehyde; 5-Hydroxy-L-tryptophan; Serotonin; Crotonoyl-CoA; Indole-3-acetate; Indole-3-ethanol; N-Acetylserotonin; 7,8-Dihydroxykynurenate; (S)-3-Hydroxybutanoyl-CoA; 7,8-Dihydro-7,8-dihydroxykynurenate; 4-(2-Aminophenyl)-2,4-dioxobutanoate; Melatonin; 4-Hydroxy-2-quinolinecarboxylic acid; 2-Aminophenol; 2-Aminophenoxazin-3-one; N-Acetylisatin; 2-Aminomuconate; N-Acetylindoxyl; Xanthurenic acid; (Indol-3-yl)acetamide; L-Formylkynurenine; 2,3-Dihydroxyindole; Indole-3-acetaldehyde oxime; 3-Indoleacetonitrile; 3-Hydroxy-L-kynurenine; (Indol-3-yl)glycolaldehyde; gamma-Oxalocrotonate; 2-Formylaminobenzaldehyde; Quinolinate; 2-Aminomuconate semialdehyde; 2-Amino-3-carboxymuconate semialdehyde; 5-Hydroxyindoleacetaldehyde; 5-Hydroxyindoleacetate; 3-Hydroxykynurenamine; 4,8-Dihydroxyquinoline; 5-Hydroxykynurenamine; 4,6-Dihydroxyquinoline; Cinnavalininate; 5-(3'-Carboxy-3'-oxopropenyl)-4,6-dihydroxypicolinate; Formyl-N-acetyl-5-methoxykynurenamine; 6-Hydroxymelatonin; 3-Methylindolepyruvate; 4-(2-Amino-3-hydroxyphenyl)-2,4-dioxobutanoate; 5-Hydroxyindolepyruvate; Formyl-5-hydroxykynurenamine; 5-Hydroxy-N-formylkynurenine; 5-Hydroxykynurenine; 4-(2-Amino-5-hydroxyphenyl)-2,4-dioxobutanoate; Formylanthranilate; 5-(2'-Formylethyl)-4,6-dihydroxypicolinate; 5-(2'-Carboxyethyl)-4,6-dihydroxypicolinate; 5-(3'-Carboxy-3'-oxopropyl)-4,6-dihydroxypicolinate; Indoxyl; 5-Methoxytryptamine; 5-Methoxyindoleacetate; 6-Hydroxykynurenate; 8-Methoxykynurenate; 3-Methoxyanthranilate; 5-Hydroxyindoleacetylglycine; 3-Methyldioxyindole; 2-Formaminobenzoylacetate; Glucobrassicin; N-Methylserotonin; N-Methyltryptamine; Skatole; Picolinic acid; Indolylmethylthiohydroximate; Indolylmethyl-desulfoglucosinolate; S-(Indolylmethylthiohydroximoyl)-L-cysteine; N-Hydroxyl-tryptamine; (R)-(Indol-3-yl)lactate; 2-Oxoindole-3-acetate

[Related pathways]
* Glycolysis / Gluconeogenesis; Benzoate degradation; Phenylalanine, tyrosine and tryptophan biosynthesis; Nicotinate and nicotinamide metabolism
